Escherichia_coli_str__K-12_substr__MG1655_SEED_model (cdanielmachado/carveme_paper): Inositol phosphate metabolism
Organism: Escherichia coli
6 reactions and 4 genes.
The model file names no subsystems; reactions are grouped by the subsystem or pathway that their identifiers have in BiGG, VMH, KEGG or MetaCyc, so a group may be only a fragment of its pathway.

- H2O + Inositol 1-phosphate -> Phosphate + L-Inositol in the cytosol_0. 1D myo Inositol 1 phosphate phosphohydrolase (EC 3.1.3.25), encoded by suhB [b2533].
- H2O + 1-Phosphatidyl-1D-myo-inositol 3,4-bisphosphate <-> Phosphate + H+ + 1-Phosphatidyl-1D-myo-inositol 3-phosphate in the cytosol_0. 1-phosphatidyl-1D-myo-inositol-3,4-bisphosphate 4-phosphohydrolase (EC 3.1.3.66), encoded by cysQ [b4214].
- H2O + Inositol 3,4-bisphosphate <-> Phosphate + 2 H+ + Inositol 3-phosphate in the cytosol_0. D-myo-Inositol-3,4-bisphosphate 4-phosphohydrolase (EC 3.1.3.66), encoded by cysQ [b4214].
- H2O + Phytate <-> Phosphate + H+ + Inositol 1,2,3,5,6-pentakisphosphate in the cytosol_0. myo inositol hexakisphosphate 4 phosphohydrolase (EC 3.1.3.26, 3.1.3.62), encoded by serB [b4388].
- H2O + Inositol 4-phosphate -> Phosphate + L-Inositol in the cytosol_0. 1D myo Inositol 4 phosphate phosphohydrolase (EC 3.1.3.25), encoded by suhB [b2533].
- ATP + Ins(1,4,5)P3 <-> ADP + Inositol 1,3,4,5-tetrakisphosphate in the cytosol_0. ATP:1D-myo-inositol-1,4,5-trisphosphate 3-phosphotransferase (EC 2.7.1.127), encoded by lpxK [b0915].

Genes: suhB, cysQ, serB, lpxK